One carbon pool by folate in Cryptococcus neoformans var. neoformans serotype D (strain JEC21 / ATCC MYA-565)
Subsystem of Path2Models BMID000000140372, a genome-scale metabolic model of Cryptococcus neoformans var. neoformans serotype D (strain JEC21 / ATCC MYA-565). It holds 23 reactions and 13 genes.
The model assigns no subsystems; reactions are grouped by the KEGG pathway of their KEGG reaction, so a group may be only a fragment of its pathway. Arrows are two-way because the pipeline did not curate directions.

reaction | equation | compartment | EC | gene rule | PMID
MNXR5095_i: 5,10-Methylenetetrahydrofolate:dUMP C-methyltransferase | (6R)-5,10-methylenetetrahydrofolate + dUMP <-> dTMP + dihydrofolate(2-) | intracellular | 2.1.1.45 | CNJ01230 | -
MNXR14705_i: 5,6,7,8-tetrahydrofolate:NAD+ oxidoreductase | H(+) + NADH(2-) + dihydrofolate(2-) <-> (6S)-5,6,7,8-tetrahydrofolate + NAD(+) | intracellular | 1.5.1.3 | CNJ01940 | -
MNXR3643_i: 5,10-methylenetetrahydrofolate:NAD+ oxidoreductase | (6R)-5,10-methylenetetrahydrofolate + NAD(+) <-> NADH(2-) + (6R)-5,10-methenyltetrahydrofolate | intracellular | 1.5.1.15, 1.5.1.5 | CNF03710 or CNG00590 | -
MNXR15637_i: R04326 | H2O + N(1)-(5-phospho-D-ribosyl)glycinamide(1-) + (6R)-5,10-methenyltetrahydrofolate <-> 2 H(+) + N(2)-formyl-N(1)-(5-phospho-D-ribosyl)glycinamide(2-) + (6S)-5,6,7,8-tetrahydrofolate | intracellular | 2.1.2.2 | CNC04140 | -
MNXR2551_i: 10-Formyltetrahydrofolate:5'-phosphoribosylglycinamide formyltransferase | H(+) + N(2)-formyl-N(1)-(5-phospho-D-ribosyl)glycinamide(2-) + (6S)-5,6,7,8-tetrahydrofolate <-> 10-formyltetrahydrofolate(2-) + N(1)-(5-phospho-D-ribosyl)glycinamide(1-) | intracellular | 2.1.2.2 | CNC04140 or CNA06790 or CNG00590 | -
MNXR588_i: 10-Formyltetrahydrofolate:5'-phosphoribosyl-5-amino-4-imidazolecarboxamide formyltransferase | 10-formyltetrahydrofolate(2-) + 5-amino-1-(5-phospho-D-ribosyl)imidazole-4-carboxamide(2-) <-> 5-formamido-1-(5-phospho-D-ribosyl)imidazole-4-carboxamide(2-) + (6S)-5,6,7,8-tetrahydrofolate | intracellular | 2.1.2.3 | CNA06790 or CNC04140 or CNG00590 | -
MNXR2619_i: 5,10-Methylenetetrahydrofolate:glycine hydroxymethyltransferase | (6R)-5,10-methylenetetrahydrofolate + H2O + glycine <-> L-serine + (6S)-5,6,7,8-tetrahydrofolate | intracellular | 2.1.2.1 | CNJ00410 or CNC04350 | -
MNXR55550_i: S-aminomethyldihydrolipoylprotein:(6S)-tetrahydrofolate aminomethyltransferase (ammonia-forming) | NH4(+) + dihydrolipoylprotein + (6R)-5,10-methylenetetrahydrofolate <-> (6S)-5,6,7,8-tetrahydrofolate + S(8)-aminomethyldihydrolipoylprotein | intracellular | 2.1.2.10 | CNC04350 or CNJ00410 | -
MNXR1561_i: 5,6,7,8-tetrahydrofolate:NADP+ oxidoreductase | H(+) + dihydrofolate(2-) + NADPH <-> NADP(+) + (6S)-5,6,7,8-tetrahydrofolate | intracellular | 1.5.1.3 | CNJ01940 | -
MNXR2269_i: dihydrofolate:NADP+ oxidoreductase | H(+) + NADPH + folate <-> dihydrofolate(2-) + NADP(+) | intracellular | 1.5.1.3 | CNJ01940 | -
MNXR14999_i: dihydrofolate:NAD+ oxidoreductase | H(+) + NADH(2-) + folate <-> dihydrofolate(2-) + NAD(+) | intracellular | 1.5.1.3 | CNJ01940 | -
MNXR3644_i: 5-methyltetrahydrofolate:NAD+ oxidoreductase | H(+) + NADH(2-) + (6R)-5,10-methylenetetrahydrofolate <-> 5-methyltetrahydrofolate(2-) + NAD(+) | intracellular | 1.5.1.20 | CNA07390 or CNL04820 | -
MNXR3645_i: 5-methyltetrahydrofolate:NADP+ oxidoreductase | H(+) + (6R)-5,10-methylenetetrahydrofolate + NADPH <-> 5-methyltetrahydrofolate(2-) + NADP(+) | intracellular | 1.5.1.20, 1.7.99.5 | CNA07390 or CNL04820 | -
MNXR3495_i: 5-Methyltetrahydrofolate:L-homocysteine S-methyltransferase | L-methionine zwitterion + (6S)-5,6,7,8-tetrahydrofolate <-> homocysteine zwitterion + 5-methyltetrahydrofolate(2-) | intracellular | 2.1.1.13, 2.1.1.14 | CNJ02520 or CNK02310 | -
MNXR8683_i: 5-methyltetrahydrofolate:ferredoxin oxidoreductase | 2 H(+) + 2 reduced ferredoxin + (6R)-5,10-methylenetetrahydrofolate <-> 2 oxidized ferredoxin + 5-methyltetrahydrofolate(2-) | intracellular | 1.5.7.1 | CNA07390 or CNL04820 | -
MNXR3642_i: 5,10-methylenetetrahydrofolate:NADP+ oxidoreductase | (6R)-5,10-methylenetetrahydrofolate + NADP(+) <-> (6R)-5,10-methenyltetrahydrofolate + NADPH | intracellular | 1.5.1.5 | CNG00590 or CNF03710 | -
MNXR3641_i: 5,10-Methenyltetrahydrofolate 5-hydrolase (decyclizing) | H2O + (6R)-5,10-methenyltetrahydrofolate <-> H(+) + 10-formyltetrahydrofolate(2-) | intracellular | 3.5.4.9, 6.3.4.3 | CNG00590 | -
MNXR55425_i: 10-Formyltetrahydrofolate:L-methionyl-tRNA N-formyltransferase | (6S)-5,6,7,8-tetrahydrofolate + N-formylmethionyl-tRNA(fMet) <-> 10-formyltetrahydrofolate(2-) + Met-tRNA(Met) | intracellular | 2.1.2.9 | CNE04140 | -
MNXR2319_i: Formate:tetrahydrofolate ligase (ADP-forming) | ATP + formate + (6S)-5,6,7,8-tetrahydrofolate <-> 10-formyltetrahydrofolate(2-) + ADP + phosphate | intracellular | 3.5.4.9, 6.3.4.3 | CNG00590 or CNA06790 or CNC04140 | -
MNXR55428_i: S-Aminomethyldihydrolipoylprotein:(6S)-tetrahydrofolate aminomethyltransferase (ammonia-forming) | H2O + (6R)-5,10-methenyltetrahydrofolate <-> H(+) + 5-Formyltetrahydrofolate | intracellular | 2.1.2.10 | CNC04350 | -
MNXR14707_i: 5,6,7,8-tetrahydrofolate:NADP+ oxidoreductase | 2 H(+) + 2 NADPH + folate <-> 2 NADP(+) + (6S)-5,6,7,8-tetrahydrofolate | intracellular | 1.5.1.3 | CNJ01940 | -
MNXR14706_i: 5,6,7,8-tetrahydrofolate:NAD+ oxidoreductase | 2 H(+) + 2 NADH(2-) + folate <-> (6S)-5,6,7,8-tetrahydrofolate + 2 NAD(+) | intracellular | 1.5.1.3 | CNJ01940 | -
MNXR14750_i: 5,10-Methylenetetrahydrofolate:D-alanine 2-hydroxymethyltransferase | D-alanine zwitterion + (6R)-5,10-methylenetetrahydrofolate + H2O <-> 2-methylserine zwitterion + (6S)-5,6,7,8-tetrahydrofolate | intracellular | 2.1.2.7 | CNC04350 or CNJ00410 | -

Genes: CNC04140, CNA06790, CNG00590, CNJ01230, CNJ00410, CNC04350, CNF03710, CNJ01940, CNA07390, CNL04820, CNE04140, CNJ02520, CNK02310